Peptidoglycan biosynthesis - Staphylococcus xylosus HKUOPL8
KEGG pathway sxy00550
Organism: Staphylococcus xylosus HKUOPL8 (Prokaryotes > Bacteria > Bacilli > Staphylococcus)
Derived from the reference map by orthology, which does not show that the pathway is active here.
Class: Metabolism > Glycan biosynthesis and metabolism

Peptidoglycan is a macromolecule made of long aminosugar strands cross-linked by short peptides. It forms the cell wall in bacteria surrounding the cytoplasmic membrane. The glycan strands are typically comprised of repeating N-acetylglucosamine (GlcNAc) and N-acetylmuramic acid (MurNAc) disaccharides. Each MurNAc is linked to a peptide of three to five amino acid residues. Disaccharide subunits are first assembled on the cytoplasmic side of the bacterial membrane on a polyisoprenoid anchor (lipid I and II). Polymerization of disaccharide subunits by transglycosylases and cross-linking of glycan strands by transpeptidases occur on the other side of the membrane. Bacterial cell wall biosynthesis inhibitors form a major class of antibiotics.

## Reactions
- UDP-N-acetyl-alpha-D-glucosamine => UDP-N-acetyl-3-(1-carboxyvinyl)-D-glucosamine. Phosphoenolpyruvate + UDP-N-acetyl-alpha-D-glucosamine <=> UDP-N-acetyl-3-(1-carboxyvinyl)-D-glucosamine + Orthophosphate (R00660, EC 2.5.1.7). Catalysed by UDP-N-acetylglucosamine 1-carboxyvinyltransferase: BE24_08090, BE24_07970.
- UDP-N-acetyl-3-(1-carboxyvinyl)-D-glucosamine => UDP-N-acetylmuramate. UDP-N-acetylmuramate + NAD+ <=> UDP-N-acetyl-3-(1-carboxyvinyl)-D-glucosamine + NADH + H+ (R03191, EC 1.3.1.98). Catalysed by UDP-N-acetylmuramate dehydrogenase: murB (BE24_01455).
- UDP-N-acetylmuramate => UDP-N-acetylmuramoyl-L-alanine. ATP + UDP-N-acetylmuramate + L-Alanine <=> ADP + Orthophosphate + UDP-N-acetylmuramoyl-L-alanine (R03193, EC 6.3.2.8). Catalysed by UDP-N-acetylmuramate--alanine ligase: BE24_06355.
- UDP-N-acetylmuramoyl-L-alanine => UDP-N-acetylmuramoyl-L-alanyl-D-glutamate. ATP + UDP-N-acetylmuramoyl-L-alanine + D-Glutamate <=> ADP + Orthophosphate + UDP-N-acetylmuramoyl-L-alanyl-D-glutamate (R02783, EC 6.3.2.9). Catalysed by UDP-N-acetylmuramoylalanine--D-glutamate ligase: murD (BE24_03170).
- UDP-N-acetylmuramoyl-L-alanyl-D-glutamate => UDP-N-acetylmuramoyl-L-alanyl-gamma-D-glutamyl-L-lysine. ATP + UDP-N-acetylmuramoyl-L-alanyl-D-glutamate + L-Lysine <=> ADP + Orthophosphate + UDP-N-acetylmuramoyl-L-alanyl-gamma-D-glutamyl-L-lysine (R02786, EC 6.3.2.7). Catalysed by UDP-N-acetylmuramoyl-L-alanyl-D-glutamate-L-lysine ligase: BE24_02440.
- UDP-N-acetylmuramoyl-L-alanyl-gamma-D-glutamyl-L-lysine + D-Alanyl-D-alanine => UDPMurNAc(oyl-L-Ala-D-gamma-Glu-L-Lys-D-Ala-D-Ala). ATP + UDP-N-acetylmuramoyl-L-alanyl-gamma-D-glutamyl-L-lysine + D-Alanyl-D-alanine <=> ADP + Orthophosphate + UDPMurNAc(oyl-L-Ala-D-gamma-Glu-L-Lys-D-Ala-D-Ala) (R04573, EC 6.3.2.10). Catalysed by UDP-N-acetylmuramoyl-tripeptide--D-alanyl-D-alanine ligase: BE24_07885.
- UDPMurNAc(oyl-L-Ala-D-gamma-Glu-L-Lys-D-Ala-D-Ala) + di-trans,poly-cis-Undecaprenyl phosphate => MurAc(oyl-L-Ala-D-gamma-Glu-L-Lys-D-Ala-D-Ala)-diphospho-undecaprenol. UDPMurNAc(oyl-L-Ala-D-gamma-Glu-L-Lys-D-Ala-D-Ala) + di-trans,poly-cis-Undecaprenyl phosphate <=> UMP + MurAc(oyl-L-Ala-D-gamma-Glu-L-Lys-D-Ala-D-Ala)-diphospho-undecaprenol (R05629, EC 2.7.8.13). Catalysed by phospho-N-acetylmuramoyl-pentapeptide-transferase: BE24_03165.
- MurAc(oyl-L-Ala-D-gamma-Glu-L-Lys-D-Ala-D-Ala)-diphospho-undecaprenol => Undecaprenyl-diphospho-N-acetylmuramoyl-(N-acetylglucosamine)-L-alanyl-gamma-D-glutamyl-L-lysyl-D-alanyl-D-alanine. MurAc(oyl-L-Ala-D-gamma-Glu-L-Lys-D-Ala-D-Ala)-diphospho-undecaprenol + UDP-N-acetyl-alpha-D-glucosamine <=> Undecaprenyl-diphospho-N-acetylmuramoyl-(N-acetylglucosamine)-L-alanyl-gamma-D-glutamyl-L-lysyl-D-alanyl-D-alanine + UDP (R05662, EC 2.4.1.227). Catalysed by UDP-N-acetylglucosamine--N-acetylmuramyl-(pentapeptide) pyrophosphoryl-undecaprenol N-acetylglucosamine transferase: BE24_04495.
- Undecaprenyl-diphospho-N-acetylmuramoyl-(N-acetylglucosamine)-L-alanyl-gamma-D-glutamyl-L-lysyl-D-alanyl-D-alanine => Undecaprenyl-diphospho-N-acetylmuramoyl-(N-acetylglucosamine)-L-alanyl-D-isoglutaminyl-L-lysyl-D-alanyl-D-alanine. ATP + Undecaprenyl-diphospho-N-acetylmuramoyl-(N-acetylglucosamine)-L-alanyl-gamma-D-glutamyl-L-lysyl-D-alanyl-D-alanine + Ammonia <=> ADP + Orthophosphate + Undecaprenyl-diphospho-N-acetylmuramoyl-(N-acetylglucosamine)-L-alanyl-D-isoglutaminyl-L-lysyl-D-alanyl-D-alanine (R05030, EC 6.3.5.13). Catalysed by lipid II isoglutaminyl synthase (glutamine-hydrolysing): BE24_07370; lipid II isoglutaminyl synthase (glutamine-hydrolysing): BE24_07375.
- Undecaprenyl-diphospho-N-acetylmuramoyl-(N-acetylglucosamine)-L-alanyl-D-isoglutaminyl-L-lysyl-D-alanyl-D-alanine => Undecaprenyl-diphospho-N-acetylmuramoyl-(N-acetylglucosamine)-L-alanyl-D-isoglutaminyl-L-lysyl-(glycyl)-D-alanyl-D-alanine. Glycyl-tRNA(Gly) + Undecaprenyl-diphospho-N-acetylmuramoyl-(N-acetylglucosamine)-L-alanyl-D-isoglutaminyl-L-lysyl-D-alanyl-D-alanine <=> tRNA(Gly) + Undecaprenyl-diphospho-N-acetylmuramoyl-(N-acetylglucosamine)-L-alanyl-D-isoglutaminyl-L-lysyl-(glycyl)-D-alanyl-D-alanine (R08776, EC 2.3.2.16). Catalysed by peptidoglycan pentaglycine glycine transferase (the first glycine): BE24_08730.
- Undecaprenyl-diphospho-N-acetylmuramoyl-(N-acetylglucosamine)-L-alanyl-D-isoglutaminyl-L-lysyl-(glycyl)-D-alanyl-D-alanine => Undecaprenyl-diphospho-N-acetylmuramoyl-(N-acetylglucosamine)-L-alanyl-D-isoglutaminyl-L-lysyl-(glycyl)3-D-alanyl-D-alanine. 2 Glycyl-tRNA(Gly) + Undecaprenyl-diphospho-N-acetylmuramoyl-(N-acetylglucosamine)-L-alanyl-D-isoglutaminyl-L-lysyl-(glycyl)-D-alanyl-D-alanine <=> 2 tRNA(Gly) + Undecaprenyl-diphospho-N-acetylmuramoyl-(N-acetylglucosamine)-L-alanyl-D-isoglutaminyl-L-lysyl-(glycyl)3-D-alanyl-D-alanine (R08777, EC 2.3.2.17). Catalysed by peptidoglycan pentaglycine glycine transferase (the second and third glycine): BE24_04240.
- Undecaprenyl-diphospho-N-acetylmuramoyl-(N-acetylglucosamine)-L-alanyl-D-isoglutaminyl-L-lysyl-(glycyl)3-D-alanyl-D-alanine => Undecaprenyl-diphospho-N-acetylmuramoyl-(N-acetylglucosamine)-L-alanyl-D-isoglutaminyl-L-lysyl-(glycyl)5-D-alanyl-D-alanine. 2 Glycyl-tRNA(Gly) + Undecaprenyl-diphospho-N-acetylmuramoyl-(N-acetylglucosamine)-L-alanyl-D-isoglutaminyl-L-lysyl-(glycyl)3-D-alanyl-D-alanine <=> 2 tRNA(Gly) + Undecaprenyl-diphospho-N-acetylmuramoyl-(N-acetylglucosamine)-L-alanyl-D-isoglutaminyl-L-lysyl-(glycyl)5-D-alanyl-D-alanine (R08778, EC 2.3.2.18). Catalysed by peptidoglycan pentaglycine glycine transferase (the fourth and fifth glycine): BE24_04245.
- UDP-N-acetylmuramoyl-L-alanyl-D-glutamate => UDP-N-acetylmuramoyl-L-alanyl-gamma-D-glutamyl-meso-2,6-diaminopimelate. ATP + UDP-N-acetylmuramoyl-L-alanyl-D-glutamate + meso-2,6-Diaminoheptanedioate <=> ADP + Orthophosphate + UDP-N-acetylmuramoyl-L-alanyl-gamma-D-glutamyl-meso-2,6-diaminopimelate (R02788, EC 6.3.2.13). Catalysed by UDP-N-acetylmuramoyl-L-alanyl-D-glutamate--2,6-diaminopimelate ligase: BE24_13495, BE24_13935.
- UDP-N-acetylmuramoyl-L-alanyl-gamma-D-glutamyl-meso-2,6-diaminopimelate + D-Alanyl-D-alanine => UDP-N-acetylmuramoyl-L-alanyl-D-glutamyl-6-carboxy-L-lysyl-D-alanyl-D-alanine. ATP + UDP-N-acetylmuramoyl-L-alanyl-gamma-D-glutamyl-meso-2,6-diaminopimelate + D-Alanyl-D-alanine <=> ADP + Orthophosphate + UDP-N-acetylmuramoyl-L-alanyl-D-glutamyl-6-carboxy-L-lysyl-D-alanyl-D-alanine (R04617, EC 6.3.2.10). Catalysed by UDP-N-acetylmuramoyl-tripeptide--D-alanyl-D-alanine ligase: BE24_07885.
- UDP-N-acetylmuramoyl-L-alanyl-D-glutamyl-6-carboxy-L-lysyl-D-alanyl-D-alanine + di-trans,poly-cis-Undecaprenyl phosphate => Undecaprenyl-diphospho-N-acetylmuramoyl-L-alanyl-D-glutamyl-meso-2,6-diaminopimeloyl-D-alanyl-D-alanine. UDP-N-acetylmuramoyl-L-alanyl-D-glutamyl-6-carboxy-L-lysyl-D-alanyl-D-alanine + di-trans,poly-cis-Undecaprenyl phosphate <=> UMP + Undecaprenyl-diphospho-N-acetylmuramoyl-L-alanyl-D-glutamyl-meso-2,6-diaminopimeloyl-D-alanyl-D-alanine (R05630, EC 2.7.8.13). Catalysed by phospho-N-acetylmuramoyl-pentapeptide-transferase: BE24_03165.
- Undecaprenyl-diphospho-N-acetylmuramoyl-L-alanyl-D-glutamyl-meso-2,6-diaminopimeloyl-D-alanyl-D-alanine => Undecaprenyl-diphospho-N-acetylmuramoyl-(N-acetylglucosamine)-L-alanyl-D-glutamyl-meso-2,6-diaminopimeloyl-D-alanyl-D-alanine. Undecaprenyl-diphospho-N-acetylmuramoyl-L-alanyl-D-glutamyl-meso-2,6-diaminopimeloyl-D-alanyl-D-alanine + UDP-N-acetyl-alpha-D-glucosamine <=> Undecaprenyl-diphospho-N-acetylmuramoyl-(N-acetylglucosamine)-L-alanyl-D-glutamyl-meso-2,6-diaminopimeloyl-D-alanyl-D-alanine + UDP (R05032, EC 2.4.1.227). Catalysed by UDP-N-acetylglucosamine--N-acetylmuramyl-(pentapeptide) pyrophosphoryl-undecaprenol N-acetylglucosamine transferase: BE24_04495.
- UDP-N-acetyl-3-(1-carboxyvinyl)-D-glucosamine => UDP-N-acetylmuramate. UDP-N-acetylmuramate + NADP+ <=> UDP-N-acetyl-3-(1-carboxyvinyl)-D-glucosamine + NADPH + H+ (R03192, EC 1.3.1.98). Catalysed by UDP-N-acetylmuramate dehydrogenase: murB.
- D-Alanine <=> D-Alanyl-D-alanine. ATP + 2 D-Alanine <=> ADP + Orthophosphate + D-Alanyl-D-alanine (R01150, EC 6.3.2.4). Catalysed by D-alanine-D-alanine ligase: ddl (BE24_07890).
- di-trans,poly-cis-Undecaprenol => di-trans,poly-cis-Undecaprenyl phosphate. ATP + di-trans,poly-cis-Undecaprenol <=> ADP + di-trans,poly-cis-Undecaprenyl phosphate (R05626, EC 2.7.1.66). Catalysed by undecaprenol kinase: BE24_05185.
- trans,trans-Farnesyl diphosphate => di-trans,poly-cis-Undecaprenyl diphosphate. trans,trans-Farnesyl diphosphate + 8 Isopentenyl diphosphate <=> di-trans,poly-cis-Undecaprenyl diphosphate + 8 Diphosphate (R06447, EC 2.5.1.31). Catalysed by undecaprenyl diphosphate synthase: BE24_03575.
- di-trans,poly-cis-Undecaprenyl diphosphate => di-trans,poly-cis-Undecaprenyl phosphate. di-trans,poly-cis-Undecaprenyl diphosphate + H2O <=> di-trans,poly-cis-Undecaprenyl phosphate + Orthophosphate (R05627, EC 3.6.1.27). Catalysed by undecaprenyl-diphosphatase: BE24_01175; undecaprenyl-diphosphatase: BE24_04490.

## Other genes on the map
- BE24_04630: transglycosylase [K05366; EC 2.4.99.28, 3.4.16.4]
- BE24_00235: D-Ala-D-Ala carboxypeptidase [K07258; EC 3.4.16.4]
- BE24_00970: D-alanyl-D-alanine carboxypeptidase [K07258; EC 3.4.16.4]
- BE24_07450: D-Ala-D-Ala carboxypeptidase [K07260; EC 3.4.17.14]
- BE24_13480: D-Ala-D-Ala carboxypeptidase [K07260; EC 3.4.17.14]
- BE24_06305: transglycosylase [K12551; EC 2.4.99.28]
- BE24_07290: glycosyltransferase [K04478; EC 2.4.99.28]
- BE24_05100: penicillin-binding protein [K12553; EC 3.4.-.-]
